One subsystem of AGORA2 Bacillus atrophaeus ATCC 9372 2, a genome-scale metabolic model of Bacillus atrophaeus ATCC 9372 2, version 2.01: 12 reactions and 16 genes.

1. adenylsuccinate lyase, EC 4.3.2.2
   N6-(1,2-Dicarboxyethyl)-AMP <-> AMP + Fumarate  (cytosol)
   Genes: (BATR722_RS09860 or WP_003328473.1) or (WP_003328473.1 or BATR722_RS09860)
   Rhea 16856; KEGG R01083; MetaNetX MNXR95493

2. adenylosuccinate lyase, EC 4.3.2.2
   (S)-2-[5-Amino-1-(5-phospho-D-ribosyl)imidazole-4-carboxamido]succinate <-> 5-Amino-1-(5-Phospho-D-ribosyl)imidazole-4-carboxamide + Fumarate  (cytosol)
   Genes: (BATR722_RS09860 or WP_003328473.1) or (BATR722_RS09860 or WP_003328473.1)
   MetaNetX MNXR95494

3. Phosphoribosylaminoimidazolecarboxamide Formyltransferase, EC 2.1.2.3
   10-Formyltetrahydrofolate + 5-Amino-1-(5-Phospho-D-ribosyl)imidazole-4-carboxamide <-> 5-Formamido-1-(5-phospho-D-ribosyl)imidazole-4-carboxamide + 5,6,7,8-Tetrahydrofolate  (cytosol)
   Genes: 723892.3.2090_12.peg
   Rhea 22195; KEGG R04560; MetaNetX MNXR95639

4. IMP Cyclohydrolase, EC 2.1.2.3, 3.5.4.10
   Water + IMP <-> 5-Formamido-1-(5-phospho-D-ribosyl)imidazole-4-carboxamide  (cytosol)
   Genes: 723892.3.2090_12.peg
   Rhea 18448; KEGG R01127; MetaNetX MNXR100783

5. Glutamine Phosphoribosyldiphosphate Amidotransferase, EC 2.4.2.14
   L-glutamine + Water + 5-Phospho-alpha-D-ribose 1-diphosphate -> L-glutamate + Diphosphate + 5-Phospho-beta-D-ribosylamine  (cytosol)
   Genes: 723892.3.2087.peg
   Rhea 14908; KEGG R01072; MetaNetX MNXR100287

6. phosphoribosylglycinamide synthetase, EC 6.3.4.13
   ATP + Glycine + 5-Phospho-beta-D-ribosylamine -> ADP + N1-(5-Phospho-D-ribosyl)glycinamide + proton + hydrogenphosphate  (cytosol)
   Genes: 723892.3.2091.peg
   MetaNetX MNXR69784

7. phosphoribosylglycinamide formyltransferase, irreversible, EC 2.1.2.2
   10-Formyltetrahydrofolate + N1-(5-Phospho-D-ribosyl)glycinamide -> N2-Formyl-N1-(5-phospho-D-ribosyl)glycinamide + proton + 5,6,7,8-Tetrahydrofolate  (cytosol)
   Genes: 723892.3.1312_4.peg or 723892.3.2089_3.peg
   MetaNetX MNXR2551

8. Phosphoribosylformylglycinamidine Synthase, EC 6.3.5.3
   ATP + N2-Formyl-N1-(5-phospho-D-ribosyl)glycinamide + L-glutamine + Water -> ADP + 2-(Formamido)-N1-(5-phospho-D-ribosyl)acetamidine + L-glutamate + proton + hydrogenphosphate  (cytosol)
   Genes: 723892.3.2084_7.peg or 723892.3.2085_6.peg or 723892.3.2086_5.peg
   MetaNetX MNXR103165

9. phosphoribosylaminoimidazole synthase, EC 6.3.3.1
   ATP + 2-(Formamido)-N1-(5-phospho-D-ribosyl)acetamidine -> ADP + 5-amino-1-(5-phospho-D-ribosyl)imidazole + 2 proton + hydrogenphosphate  (cytosol)
   Genes: 723892.3.2088_8.peg
   MetaNetX MNXR103157

10. Phosphoribosylaminoimidazole carboxylase, EC 4.1.1.21
   5-amino-1-(5-phospho-D-ribosyl)imidazole + ATP + Bicarbonate -> 5-amino-1-(5-phospho-D-ribosyl)imidazole-4-carboxylate + ADP + proton + hydrogenphosphate  (cytosol)
   Genes: 723892.3.2080_22.peg or 723892.3.2081_9.peg
   MetaNetX MNXR79878

11. phosphoribosylaminoimidazolesuccinocarboxamide synthase, EC 6.3.2.6
   5-amino-1-(5-phospho-D-ribosyl)imidazole-4-carboxylate + L-aspartate + ATP -> (S)-2-[5-Amino-1-(5-phospho-D-ribosyl)imidazole-4-carboxamido]succinate + ADP + proton + hydrogenphosphate  (cytosol)
   Genes: 723892.3.2083_10.peg
   MetaNetX MNXR103158

12. GAR transformylase-T, EC 2.1.2.-
   ATP + Formate + N1-(5-Phospho-D-ribosyl)glycinamide -> ADP + N2-Formyl-N1-(5-phospho-D-ribosyl)glycinamide + proton + hydrogenphosphate  (cytosol)
   Genes: WP_013390733.1 or BATR722_RS06175
   MetaNetX MNXR2552

Subsystem: Purine synthesis